ATP-driven transport in an organism or community that the file does not name
Subsystem of SRR9205925.asm1 (Gibbons-Lab/2021_microbiome_course_data), a genome-scale metabolic model of an organism or community that the file does not name. It holds 10 reactions and 7 genes.
The model file names no subsystems; reactions are grouped by the subsystem or pathway that their identifiers have in BiGG, VMH, KEGG or MetaCyc, so a group may be only a fragment of its pathway.

1. L-arginine transport via ABC system, EC 3.6.3.21
   L-Arginine [extracellular space] + ATP [cytosol] + H2O [cytosol] → ADP [cytosol] + L-Arginine [cytosol] + H+ [cytosol] + Phosphate [cytosol]
   Genes: k141_23_14 or k141_35_139 or k141_35_158 or k141_83_137
   Rhea 29879, 29880; MetaNetX MNXR95952

2. L-asparagine transport via ABC system
   L-Asparagine [extracellular space] + ATP [cytosol] + H2O [cytosol] → ADP [cytosol] + L-Asparagine [cytosol] + H+ [cytosol] + Phosphate [cytosol]
   Genes: k141_23_14 or k141_35_139 or k141_83_137
   MetaNetX MNXR96065

3. Glycine transport via ABC system
   ATP [cytosol] + Glycine [extracellular space] + H2O [cytosol] → ADP [cytosol] + Glycine [cytosol] + H+ [cytosol] + Phosphate [cytosol]
   Genes: k141_23_14 or k141_35_139 or k141_83_137
   MetaNetX MNXR100367

4. L-lysine transport via ABC system, EC 3.6.3.21
   ATP [cytosol] + H2O [cytosol] + L-Lysine [extracellular space] → ADP [cytosol] + H+ [cytosol] + L-Lysine [cytosol] + Phosphate [cytosol]
   Genes: k141_23_14 or k141_35_139 or k141_83_137
   Rhea 29887, 29888; MetaNetX MNXR101265

5. NAabc
   ATP [cytosol] + H2O [cytosol] + Sodium [extracellular space] → ADP [cytosol] + H+ [cytosol] + Sodium [cytosol] + Phosphate [cytosol]
   Genes: k141_21_31 or k141_35_90

6. PHEabc
   ATP [cytosol] + H2O [cytosol] + L-Phenylalanine [extracellular space] → ADP [cytosol] + H+ [cytosol] + L-Phenylalanine [cytosol] + Phosphate [cytosol]
   Genes: k141_23_14 or k141_35_139 or k141_83_137

7. L-serine transport via ABC system
   ATP [cytosol] + H2O [cytosol] + L-Serine [extracellular space] → ADP [cytosol] + H+ [cytosol] + Phosphate [cytosol] + L-Serine [cytosol]
   Genes: k141_23_14 or k141_35_139 or k141_83_137
   MetaNetX MNXR104351

8. L-threonine transport via ABC system
   ATP [cytosol] + H2O [cytosol] + L-Threonine [extracellular space] → ADP [cytosol] + H+ [cytosol] + Phosphate [cytosol] + L-Threonine [cytosol]
   Genes: k141_23_14 or k141_35_139 or k141_66_115 or k141_83_137
   MetaNetX MNXR104849

9. TRPabc
   ATP [cytosol] + H2O [cytosol] + L-Tryptophan [extracellular space] → ADP [cytosol] + H+ [cytosol] + Phosphate [cytosol] + L-Tryptophan [cytosol]
   Genes: k141_23_14 or k141_35_139 or k141_83_137

10. TYRabc
   ATP [cytosol] + H2O [cytosol] + L-Tyrosine [extracellular space] → ADP [cytosol] + H+ [cytosol] + Phosphate [cytosol] + L-Tyrosine [cytosol]
   Genes: k141_23_14 or k141_35_139 or k141_83_137

Genes: k141_23_14, k141_35_139, k141_35_158, k141_83_137, k141_21_31, k141_35_90, k141_66_115